A KEGG organism pathway
Organism: Nocardioides sp. WV_118_6 (Prokaryotes > Bacteria > Actinomycetota > Nocardioides)
The steps and any description are KEGG's general ones. This genome's genes are matched to them by orthology.
Only part of this genome's gene assignments is listed here.

## Reaction sequence 1 (genes listed for only part of it)
(1) Catechol => cis,cis-Muconate. Catechol + Oxygen <=> cis,cis-Muconate (R00817, EC 1.13.11.1). Catalysed by catechol 1,2-dioxygenase: catA (ABFU82_26145).
(2) cis,cis-Muconate => (S)-5-Oxo-2,5-dihydrofuran-2-acetate. Reaction R06989.
(3) (S)-5-Oxo-2,5-dihydrofuran-2-acetate <=> 2-Oxo-2,3-dihydrofuran-5-acetate (R06990, EC 5.3.3.4). Catalysed by muconolactone D-isomerase: catC (ABFU82_26140).
(4) 2-Oxo-2,3-dihydrofuran-5-acetate => 3-Oxoadipate. Reaction R02991.

## Further reactions
* 2-Hydroxymuconate semialdehyde => 2-Hydroxymuconate. 2-Hydroxymuconate semialdehyde + NAD+ + H2O <=> 2-Hydroxymuconate + NADH + H+ (R02762, EC 1.2.1.85). Catalysed by aminomuconate-semialdehyde/2-hydroxymuconate-6-semialdehyde dehydrogenase: ABFU82_00900.
* 2-Hydroxy-2,4-pentadienoate => 4-Hydroxy-2-oxopentanoate. 2-Hydroxy-2,4-pentadienoate + H2O <=> 4-Hydroxy-2-oxopentanoate (R02601, EC 4.2.1.80). Catalysed by 2-keto-4-pentenoate hydratase: ABFU82_16685.
* 4-Hydroxy-2-oxopentanoate => Pyruvate + Acetaldehyde. Acetaldehyde + Pyruvate <=> 4-Hydroxy-2-oxopentanoate (R00750, EC 4.1.3.39). Catalysed by 4-hydroxy 2-oxovalerate aldolase: dmpG (ABFU82_07560), dmpG (ABFU82_16675).
* 2-Hydroxy-5-methyl-cis,cis-muconic semialdehyde => 2-Hydroxy-5-methyl-cis,cis-muconate. 2-Hydroxy-5-methyl-cis,cis-muconic semialdehyde + NAD+ + H2O <=> 2-Hydroxy-5-methyl-cis,cis-muconate + NADH + H+ (R05353, EC 1.2.1.85). Catalysed by aminomuconate-semialdehyde/2-hydroxymuconate-6-semialdehyde dehydrogenase: ABFU82_00900.
* trans-Cinnamate => cis-3-(3-Carboxyethenyl)-3,5-cyclohexadiene-1,2-diol. trans-Cinnamate + Oxygen + NADH + H+ <=> cis-3-(3-Carboxyethenyl)-3,5-cyclohexadiene-1,2-diol + NAD+ (R06783, EC 1.14.12.19). Catalysed by 3-phenylpropionate/trans-cinnamate dioxygenase ferredoxin reductase component: ABFU82_21260.
* 2,3-Dihydroxy-p-cumate => 2-Hydroxy-3-carboxy-6-oxo-7-methylocta-2,4-dienoate. 2,3-Dihydroxy-p-cumate + Oxygen <=> 2-Hydroxy-3-carboxy-6-oxo-7-methylocta-2,4-dienoate (R05248, EC 1.13.11.-). Catalysed by 2,3-dihydroxy-p-cumate/2,3-dihydroxybenzoate 3,4-dioxygenase: ABFU82_17470.
* 4-Methylcatechol => 3-Methyl-cis,cis-hexadienedioate. 4-Methylcatechol + Oxygen <=> 3-Methyl-cis,cis-hexadienedioate (R05299, EC 1.13.11.1). Catalysed by catechol 1,2-dioxygenase: catA.
* 2-Chloromaleylacetate => 2-Maleylacetate. 2-Chloromaleylacetate + NADH <=> 2-Maleylacetate + NAD+ + Cl- (R05355, EC 1.3.1.32). Catalysed by maleylacetate reductase: ABFU82_11080.
* Phenylpropanoate => cis-3-(Carboxy-ethyl)-3,5-cyclo-hexadiene-1,2-diol. Phenylpropanoate + Oxygen + NADH + H+ <=> cis-3-(Carboxy-ethyl)-3,5-cyclo-hexadiene-1,2-diol + NAD+ (R06782, EC 1.14.12.19). Catalysed by 3-phenylpropionate/trans-cinnamate dioxygenase ferredoxin reductase component: ABFU82_21260.
* 2-Bromomaleylacetate => 2-Maleylacetate. 2-Bromomaleylacetate + NADH + H+ <=> 2-Maleylacetate + NAD+ + Bromide (R07781, EC 1.3.1.32). Catalysed by maleylacetate reductase: ABFU82_11080.

Name of this pathway: Degradation of aromatic compounds - Nocardioides sp. WV_118_6
KEGG pathway nocw01220
Class: Pathway map
